Pathway: Vitamin B6 metabolism - Neisseria meningitidis 053442 (serogroup C)
KEGG pathway nmn00750
Organism: Neisseria meningitidis 053442 (serogroup C) (Prokaryotes > Bacteria > Betaproteobacteria > Neisseria)
Projected from a reference pathway through KEGG orthologs, so not all of it need apply to this organism.
Class: Metabolism > Metabolism of cofactors and vitamins

Pyridoxal phosphate biosynthesis, erythrose-4P => pyridoxal-P (module M00124, partly present):
1) D-Erythrose 4-phosphate <=> 4-Phospho-D-erythronate. Reaction R01825. No gene is listed for this step.
2) 4-Phospho-D-erythronate <=> 2-Oxo-3-hydroxy-4-phosphobutanoate. Reaction R04210. No gene is listed for this step.
3) 2-Oxo-3-hydroxy-4-phosphobutanoate <=> O-Phospho-4-hydroxy-L-threonine. O-Phospho-4-hydroxy-L-threonine + 2-Oxoglutarate <=> 2-Oxo-3-hydroxy-4-phosphobutanoate + L-Glutamate (R05085, EC 2.6.1.52). Catalysed by phosphoserine aminotransferase: serC (NMCC_1540).
4) O-Phospho-4-hydroxy-L-threonine => 2-Amino-3-oxo-4-phosphonooxybutyrate. O-Phospho-4-hydroxy-L-threonine + NAD+ <=> 2-Amino-3-oxo-4-phosphonooxybutyrate + NADH + H+ (R05681, EC 1.1.1.262). Catalysed by 4-hydroxythreonine-4-phosphate dehydrogenase: pdxA (NMCC_1955).
5) 2-Amino-3-oxo-4-phosphonooxybutyrate => 3-Amino-2-oxopropyl phosphate. 2-Amino-3-oxo-4-phosphonooxybutyrate <=> 3-Amino-2-oxopropyl phosphate + CO2 (R07406, EC 1.1.1.262). Catalysed by 4-hydroxythreonine-4-phosphate dehydrogenase: pdxA.
6) 3-Amino-2-oxopropyl phosphate => Pyridoxine phosphate. 3-Amino-2-oxopropyl phosphate + 1-Deoxy-D-xylulose 5-phosphate <=> Pyridoxine phosphate + Orthophosphate + 2 H2O (R05838, EC 2.6.99.2). Catalysed by pyridoxine 5-phosphate synthase: pdxJ (NMCC_1695).
7) Pyridoxine phosphate => Pyridoxal phosphate. Pyridoxine phosphate + Oxygen <=> Hydrogen peroxide + Pyridoxal phosphate (R00278, EC 1.4.3.5). Catalysed by pyridoxamine 5'-phosphate oxidase: pdxH (NMCC_1271).

Further reactions:
* O-Phospho-4-hydroxy-L-threonine => 4-Hydroxy-L-threonine. O-Phospho-4-hydroxy-L-threonine + H2O <=> 4-Hydroxy-L-threonine + Orthophosphate (R05086, EC 4.2.3.1). Catalysed by threonine synthase: thrC (NMCC_1149).
* Pyridoxine <=> Pyridoxal. Pyridoxine + Oxygen <=> Pyridoxal + Hydrogen peroxide (R01711, EC 1.4.3.5). Catalysed by pyridoxamine 5'-phosphate oxidase: pdxH.
* Pyridoxamine phosphate => Pyridoxal phosphate. Pyridoxamine phosphate + H2O + Oxygen <=> Pyridoxal phosphate + Ammonia + Hydrogen peroxide (R00277, EC 1.4.3.5). Catalysed by pyridoxamine 5'-phosphate oxidase: pdxH.
* Pyridoxamine <=> Pyridoxal. Pyridoxamine + H2O + Oxygen <=> Pyridoxal + Ammonia + Hydrogen peroxide (R01710, EC 1.4.3.5). Catalysed by pyridoxamine 5'-phosphate oxidase: pdxH.
